Model Exported from COBRA Toolbox (emilpaulitz/PCM): Plastoquinone biosynthesis
Organism: an organism or community that the file does not name
5 reactions and 15 genes.

reaction | equation | compartment | EC | gene rule | PMID
R00734: L-tyrosine:2-oxoglutarate aminotransferase | alpha-Ketoglutarate, 2-Oxoglutarate + H+, proton + L-Tyrosine <-> Glutamate + 3-(4-Hydroxyphenyl)pyruvate | chloroplast | 2.6.1.1, 2.6.1.9 | H0E87_011543 or H0E87_011697 or H0E87_022514 or H0E87_022643 or lcl_JACEGQ020000006.1_prot_KAH8503937.1_2 or lcl_JACEGQ020000006.1_prot_KAH8504135.1_200 or lcl_JACEGQ020000006.1_prot_KAH8504344.1_409 or lcl_JACEGQ020000006.1_prot_KAH8504345.1_410 or lcl_JACEGQ020000018.1_prot_KAH8482156.1_804 | -
R02521: 4-hydroxyphenylpyruvate:oxygen oxidoreductase (hydroxylating,decarboxylating); 1.13.11.27 | O2, oxygen + 3-(4-Hydroxyphenyl)pyruvate -> CO2, carbon dioxide + Homogentisate | chloroplast | 1.13.11.27 | AT1G06570 | -
R08782: all-trans-nonaprenyl-diphosphate:homogentisate nonaprenyltransferase (decarboxylating); 2.5.1.117 | all-trans-Nonaprenyl diphosphate + Homogentisate <-> CO2, carbon dioxide + Diphosphate, Pyrophosphate + 3 H+, proton + 2-Methyl-6-solanyl-1,4-benzoquinol | chloroplast | 2.5.1.117 | - | -
R09251: geranylgeranyl-diphosphate:isopentenyl-diphosphate transtransferase (adding 5 isopentenyl units; 2.5.1.85 | 3 H+, proton + 5 [PR0101] Isopentenyl_diphosphate + Geranylgeranyl_diphosphate -> 5 Diphosphate, Pyrophosphate + all-trans-Nonaprenyl diphosphate | chloroplast | 2.5.1.85 | lcl_JACEGQ020000001.1_prot_KAH8518809.1_776 or lcl_JACEGQ020000001.1_prot_KAH8518810.1_777 | -
R10709: S-adenosyl-L-methionine:2-methyl-6-solanyl-1,4-benzoquinol C3-methyltransferase | S-Adenosylmethionine + 2-Methyl-6-solanyl-1,4-benzoquinol -> Adenosylhomocysteine + H+, proton + Plastoquinol-9 | chloroplast | 2.1.1.295 | H0E87_004047 or H0E87_011182 or H0E87_015509 | -

Genes: H0E87_011543, H0E87_011697, H0E87_022514, H0E87_022643, lcl_JACEGQ020000006.1_prot_KAH8503937.1_2, lcl_JACEGQ020000006.1_prot_KAH8504135.1_200, lcl_JACEGQ020000006.1_prot_KAH8504344.1_409, lcl_JACEGQ020000006.1_prot_KAH8504345.1_410, lcl_JACEGQ020000018.1_prot_KAH8482156.1_804, lcl_JACEGQ020000001.1_prot_KAH8518809.1_776, lcl_JACEGQ020000001.1_prot_KAH8518810.1_777, H0E87_004047, H0E87_011182, H0E87_015509, AT1G06570